Gut microbiome atlas model msp_0086: Pentose phosphate pathway
Organism: [Clostridium] symbiosum (metagenomic species pangenome msp_0086)
21 reactions.
The model file names no subsystems; reactions are grouped by the subsystem or pathway that their identifiers have in BiGG, VMH, KEGG or MetaCyc, so a group may be only a fragment of its pathway.

- ATP + D-Ribose → ADP + ribose-5-phosphate in the cytosol. ATP:D-ribose 5-phosphotransferase (EC 2.7.1.15), no gene assigned.
- ATP + ribose-5-phosphate → AMP + PRPP in the cytosol. ATP:D-ribose-5-phosphate pyrophosphotransferase (EC 2.7.6.1), no gene assigned.
- ribose-5-phosphate ⇌ D-Ribulose5-phosphate in the cytosol. D-Ribose-5-phosphate ketol-isomerase (EC 5.3.1.6), no gene assigned.
- NADP + 6-Phospho-D-gluconate ⇌ NADPH + CO2 + D-Ribulose5-phosphate in the cytosol. 6-Phospho-D-gluconate:NADP+ 2-oxidoreductase (decarboxylating) (EC 1.1.1.44), no gene assigned.
- D-Ribulose5-phosphate ⇌ D-Xylulose5-phosphate in the cytosol. D-Ribulose-5-phosphate 3-epimerase (EC 5.1.3.1), no gene assigned.
- Formaldehyde + D-Ribulose5-phosphate → D-arabino-6-Phospho-hex-3-ulose in the cytosol. D-arabino-3-Hexulose 6-phosphate formaldehyde-lyase (EC 4.1.2.-), no gene assigned.
- Ribose 1-phosphate ⇌ ribose-5-phosphate in the cytosol. D-Ribose 1,5-phosphomutase (EC 5.4.2.2, 5.4.2.7), no gene assigned.
- NAD + beta-D-Glucose ⇌ NADH + H+ + Gluconolactone in the cytosol. beta-D-Glucose:NAD+ 1-oxoreductase (EC 1.1.1.47), no gene assigned.
- H2O + Gluconolactone → H+ + GLCN in the cytosol. D-Glucono-1,5-lactone lactonohydrolase (EC 3.1.1.17), no gene assigned.
- ATP + GLCN → ADP + 6-Phospho-D-gluconate in the cytosol. ATP:D-Gluconate 6-phosphotransferase (EC 2.7.1.12), no gene assigned.
- NADP + beta-D-Glucose ⇌ NADPH + H+ + Gluconolactone in the cytosol. beta-D-Glucose:NADP+ 1-oxoreductase (EC 1.1.1.47), no gene assigned.
- ATP + 2-keto-3-deoxygluconate → ADP + 2-Keto-3-deoxy-6-phosphogluconate in the cytosol. ATP:2-dehydro-3-deoxy-D-gluconate 6-phosphotransferase (EC 2.7.1.45), no gene assigned.
- 2-Keto-3-deoxy-6-phosphogluconate ⇌ Pyruvate + Glyceraldehyde3-phosphate in the cytosol. 2-dehydro-3-deoxy-D-gluconate-6-phosphate (EC 4.1.2.14), no gene assigned.
- deoxyribose-5-phosphate ⇌ Acetaldehyde + Glyceraldehyde3-phosphate in the cytosol. 2-Deoxy-D-ribose-5-phosphate acetaldehyde-lyase (EC 4.1.2.4), no gene assigned.
- Glyceraldehyde3-phosphate + Sedoheptulose7-phosphate → ribose-5-phosphate + D-Xylulose5-phosphate in the cytosol. Sedoheptulose-7-phosphate:D-glyceraldehyde-3-phosphate (EC 2.2.1.1), no gene assigned.
- Glyceraldehyde3-phosphate + Sedoheptulose7-phosphate ⇌ D-fructose-6-phosphate + D-Erythrose4-phosphate in the cytosol. Sedoheptulose-7-phosphate:D-glyceraldehyde-3-phosphate (EC 2.2.1.2), no gene assigned.
- NADP + beta-D-Glucose 6-phosphate ⇌ NADPH + H+ + 6-phospho-D-glucono-1-5-lactone in the cytosol. beta-D-Glucose-6-phosphate:NADP+ 1-oxoreductase (EC 1.1.1.49), no gene assigned.
- H2O + 6-phospho-D-glucono-1-5-lactone → H+ + 6-Phospho-D-gluconate in the cytosol. 6-Phospho-D-glucono-1,5-lactone lactonohydrolase (EC 3.1.1.31), no gene assigned.
- deoxyribose-1-phosphate ⇌ deoxyribose-5-phosphate in the cytosol. 2-Deoxy-D-ribose 1-phosphate 1,5-phosphomutase (EC 5.4.2.7), no gene assigned.
- ADP + deoxyribose-5-phosphate ⇌ ATP + Thyminose in the cytosol. Deoxyribokinase (EC 2.7.1.15), no gene assigned.
- ATP + Glycerate → ADP + 2-Phospho-D-glycerate in the cytosol. glycerate kinase (EC 2.7.1.31), no gene assigned.